Pathway: Glycine, serine and threonine metabolism - Micromonospora sp. B006
KEGG pathway micb00260
Organism: Micromonospora sp. B006 (Prokaryotes > Bacteria > Actinomycetota > Micromonospora)
Projected from a reference pathway through KEGG orthologs, so not all of it need apply to this organism.
Class: Metabolism > Amino acid metabolism

Serine is derived from 3-phospho-D-glycerate, an intermediate of glycolysis, and glycine is derived from serine. Threonine is an essential amino acid, which animals cannot synthesize. In bacteria and plants, threonine is derived from aspartate.

## Threonine biosynthesis, aspartate => homoserine => threonine (module M00018, complete in this genome)
(1) L-Aspartate => 4-Phospho-L-aspartate. ATP + L-Aspartate <=> ADP + 4-Phospho-L-aspartate (R00480, EC 2.7.2.4). Catalysed by aspartate kinase: MicB006_1986, MicB006_2905.
(2) 4-Phospho-L-aspartate => L-Aspartate 4-semialdehyde. L-Aspartate 4-semialdehyde + Orthophosphate + NADP+ <=> 4-Phospho-L-aspartate + NADPH + H+ (R02291, EC 1.2.1.11). Catalysed by aspartate-semialdehyde dehydrogenase: MicB006_1985, MicB006_4032.
(3) L-Aspartate 4-semialdehyde <=> L-Homoserine. L-Homoserine + NAD+ <=> L-Aspartate 4-semialdehyde + NADH + H+ (R01773, EC 1.1.1.3). Catalysed by homoserine dehydrogenase: MicB006_4177. Alternatively: L-Homoserine + NADP+ <=> L-Aspartate 4-semialdehyde + NADPH + H+ (R01775, EC 1.1.1.3). Catalysed by homoserine dehydrogenase: MicB006_4177.
(4) L-Homoserine => O-Phospho-L-homoserine. ATP + L-Homoserine <=> ADP + O-Phospho-L-homoserine (R01771, EC 2.7.1.39). Catalysed by homoserine kinase: MicB006_4172.
(5) O-Phospho-L-homoserine => L-Threonine. O-Phospho-L-homoserine + H2O <=> L-Threonine + Orthophosphate (R01466, EC 4.2.3.1). Catalysed by threonine synthase: MicB006_1803, MicB006_1174, MicB006_4176.

## Glycine cleavage system (module M00621, complete in this genome)
(1) Glycine + Lipoylprotein <=> [Protein]-S8-aminomethyldihydrolipoyllysine + CO2 (R03425, EC 1.4.4.2). Catalysed by glycine cleavage system P protein (glycine dehydrogenase): MicB006_2267.
(2) [Protein]-S8-aminomethyldihydrolipoyllysine + Tetrahydrofolate <=> Dihydrolipoylprotein + 5,10-Methylenetetrahydrofolate + Ammonia (R04125, EC 2.1.2.10). Catalysed by glycine cleavage system T protein (aminomethyltransferase): MicB006_3600.
(3) Dihydrolipoylprotein => Lipoylprotein. Dihydrolipoylprotein + NAD+ <=> Lipoylprotein + NADH + H+ (R03815, EC 1.8.1.4). Catalysed by dihydrolipoyl dehydrogenase: MicB006_3603.
(4) From the substrate of step 2: Glycine + Tetrahydrofolate => Ammonia + 5,10-Methylenetetrahydrofolate. Glycine + Tetrahydrofolate + NAD+ <=> 5,10-Methylenetetrahydrofolate + Ammonia + CO2 + NADH + H+ (R01221, EC 1.4.1.27). Catalysed by glycine cleavage system P protein (glycine dehydrogenase): MicB006_2267; dihydrolipoyl dehydrogenase: MicB006_3603; glycine cleavage system T protein (aminomethyltransferase): MicB006_3600; glycine cleavage system H protein: MicB006_2277.

## Cysteine biosynthesis, homocysteine + serine => cysteine (module M00338, complete in this genome)
(1) L-Serine + L-Homocysteine => L-Cystathionine. L-Serine + L-Homocysteine <=> L-Cystathionine + H2O (R01290, EC 4.2.1.22). Catalysed by cystathionine beta-synthase: MicB006_0964.
(2) L-Cystathionine <=> L-Cysteine. L-Cystathionine + H2O <=> L-Cysteine + Ammonia + 2-Oxobutanoate (R01001, EC 4.4.1.1). Catalysed by cystathionine gamma-lyase: MicB006_1361.

## Serine biosynthesis, glycerate-3P => serine (module M00020, partly present)
(1) 3-Phospho-D-glycerate <=> 3-Phosphonooxypyruvate. 3-Phospho-D-glycerate + NAD+ <=> 3-Phosphonooxypyruvate + NADH + H+ (R01513, EC 1.1.1.95). Catalysed by D-3-phosphoglycerate dehydrogenase / 2-oxoglutarate reductase: MicB006_1325.
(2) 3-Phosphonooxypyruvate <=> O-Phospho-L-serine. O-Phospho-L-serine + 2-Oxoglutarate <=> 3-Phosphonooxypyruvate + L-Glutamate (R04173, EC 2.6.1.52). Catalysed by phosphoserine aminotransferase: MicB006_0528.
(3) O-Phospho-L-serine => L-Serine. Reaction R00582. No gene is listed for this step.

## Further reactions
* Glycine <=> L-Serine. 5,10-Methylenetetrahydrofolate + Glycine + H2O <=> Tetrahydrofolate + L-Serine (R00945, EC 2.1.2.1). Catalysed by glycine hydroxymethyltransferase: MicB006_2519, MicB006_4159.
* L-Serine => Pyruvate. L-Serine <=> Pyruvate + Ammonia (R00220, EC 4.3.1.17, 4.3.1.19). Catalysed by L-serine dehydratase: MicB006_0539; threonine dehydratase: MicB006_0977, MicB006_3649, MicB006_0334.
* Betaine aldehyde => Betaine. Betaine aldehyde + NAD+ + H2O <=> Betaine + NADH + 2 H+ (R02565, EC 1.2.1.8). Catalysed by betaine-aldehyde dehydrogenase: MicB006_1029.
* Betaine aldehyde => Betaine. Betaine aldehyde + NADP+ + H2O <=> Betaine + NADPH + 2 H+ (R02566, EC 1.2.1.8). Catalysed by betaine-aldehyde dehydrogenase: MicB006_1029.
* L-2,4-Diaminobutanoate => 1,3-Diaminopropane. L-2,4-Diaminobutanoate <=> 1,3-Diaminopropane + CO2 (R07650, EC 4.1.1.86). Catalysed by L-2,4-diaminobutyrate decarboxylase: MicB006_2753.
* L-Threonine <=> Glycine. L-Threonine <=> Glycine + Acetaldehyde (R00751, EC 4.1.2.48). Catalysed by threonine aldolase: MicB006_3509.
* Glycine => Glyoxylate. Glycine + H2O + Oxygen <=> Glyoxylate + Ammonia + Hydrogen peroxide (R00366, EC 1.4.3.3). Catalysed by D-amino-acid oxidase: MicB006_5064, MicB006_5075.
* Aminoacetone => Methylglyoxal. Aminoacetone + H2O + Oxygen <=> Methylglyoxal + Ammonia + Hydrogen peroxide (R02529, EC 1.4.3.4). Catalysed by monoamine oxidase: MicB006_2632.
* Glycine <=> L-Allothreonine. L-Allothreonine <=> Glycine + Acetaldehyde (R06171, EC 4.1.2.48). Catalysed by threonine aldolase: MicB006_3509.
* L-Threonine => 2-Oxobutanoate. L-Threonine <=> 2-Oxobutanoate + Ammonia (R00996, EC 4.3.1.19). Catalysed by threonine dehydratase: MicB006_0977, MicB006_3649, MicB006_0334.
* L-Serine => L-Cysteine. L-Serine + Hydrogen sulfide <=> L-Cysteine + H2O (R00891, EC 4.2.1.22). Catalysed by cystathionine beta-synthase: MicB006_0964.
* L-Serine => Phosphatidylserine. CDP-diacylglycerol + L-Serine <=> CMP + Phosphatidylserine (R01800, EC 2.7.8.8). Catalysed by CDP-diacylglycerol---serine O-phosphatidyltransferase: MicB006_4423.
* L-Serine => L-Tryptophan. L-Serine + Indoleglycerol phosphate <=> L-Tryptophan + D-Glyceraldehyde 3-phosphate + H2O (R02722, EC 4.2.1.20). Catalysed by tryptophan synthase alpha chain: MicB006_3419; tryptophan synthase beta chain: MicB006_3420.
* D-Glycerate => 2-Phospho-D-glycerate. D-Glycerate + ATP <=> 2-Phospho-D-glycerate + ADP (R08572, EC 2.7.1.165). Catalysed by glycerate 2-kinase: MicB006_3579.
* 2-Phospho-D-glycerate <=> 3-Phospho-D-glycerate (R01518, EC 5.4.2.11). Catalysed by 2,3-bisphosphoglycerate-dependent phosphoglycerate mutase: MicB006_1725.

## Modules complete in this genome
* Cysteine biosynthesis, homocysteine + serine => cysteine (M00338)
* Threonine biosynthesis, aspartate => homoserine => threonine (M00018)
* Glycine cleavage system (M00621)
